A KEGG organism pathway
Organism: Amycolatopsis sp. AA4 (Prokaryotes > Bacteria > Actinomycetota > Amycolatopsis) (part 6 of 11)
Derived from the reference map by orthology, which does not show that the pathway is active here.

Reaction sequence 81
Step 5: (2S,3R)-3-Hydroxybutane-1,2,3-tricarboxylate <=> Succinate. (2S,3R)-3-Hydroxybutane-1,2,3-tricarboxylate <=> Pyruvate + Succinate (R00409, EC 4.1.3.30). Catalysed by isocitrate/methylisocitrate lyase: CU254_06650.
Step 6: Succinate <=> Fumarate. Reaction R02164 (CU254_02800, CU254_09650, sdhA, CU254_02795, CU254_09655, CU254_19955, sdhC, CU254_19945, CU254_02805), as in step 8 of reaction sequence 3.
Step 7: Fumarate <=> (S)-Malate. Reaction R01082 (CU254_10680, aspA), as in step 9 of reaction sequence 3.
Step 8: (S)-Malate <=> Oxaloacetate. Reaction R00342 (CU254_19595), as in step 10 of reaction sequence 3.

Reaction sequence 82 (genes listed for only part of it)
Step 1: Uracil <=> 5,6-Dihydrouracil. Reaction R00978 or R00977. No gene is listed for this step.
Step 2: 5,6-Dihydrouracil <=> 3-Ureidopropionate. 5,6-Dihydrouracil + H2O <=> 3-Ureidopropionate (R02269, EC 3.5.2.2). Catalysed by dihydropyrimidinase: hydA (CU254_26575).
Step 3: 3-Ureidopropionate <=> beta-Alanine. 3-Ureidopropionate + H2O <=> beta-Alanine + CO2 + Ammonia (R00905, EC 3.5.1.6). Catalysed by beta-ureidopropionase: CU254_26570; beta-ureidopropionase / N-carbamoyl-L-amino-acid hydrolase: CU254_04930.
Step 4: New starting compound: Thymine <=> (R)-5,6-Dihydrothymine. Reaction R01415 or R11026. No gene is listed for this step.
Step 5: (R)-5,6-Dihydrothymine <=> (R)-3-Ureidoisobutyrate. (R)-5,6-Dihydrothymine + H2O <=> (R)-3-Ureidoisobutyrate (R03055, EC 3.5.2.2). Catalysed by dihydropyrimidinase: hydA.
Step 6: (R)-3-Ureidoisobutyrate <=> (R)-3-Amino-2-methylpropanoate. (R)-3-Ureidoisobutyrate + H2O <=> (R)-3-Amino-2-methylpropanoate + CO2 + Ammonia (R04666, EC 3.5.1.6). Catalysed by beta-ureidopropionase: CU254_26570; beta-ureidopropionase / N-carbamoyl-L-amino-acid hydrolase: CU254_04930.

Reaction sequence 83 (genes listed for only part of it)
Step 1: L-Tyrosine <=> 3-(4-Hydroxyphenyl)pyruvate. L-Tyrosine + 2-Oxoglutarate <=> 3-(4-Hydroxyphenyl)pyruvate + L-Glutamate (R00734, EC 2.6.1.1, 2.6.1.9). Catalysed by aspartate aminotransferase: CU254_42120; histidinol-phosphate aminotransferase: CU254_09180, CU254_28520, CU254_29265, hisC, CU254_41520.
Step 2: 3-(4-Hydroxyphenyl)pyruvate <=> Homogentisate. 3-(4-Hydroxyphenyl)pyruvate + Oxygen <=> Homogentisate + CO2 (R02521, EC 1.13.11.27). Catalysed by 4-hydroxyphenylpyruvate dioxygenase: hppD (CU254_33000).
Step 3: Homogentisate <=> 4-Maleylacetoacetate. Homogentisate + Oxygen <=> 4-Maleylacetoacetate (R02519, EC 1.13.11.5). Catalysed by homogentisate 1,2-dioxygenase: CU254_25075.
Step 4: 4-Maleylacetoacetate <=> 4-Fumarylacetoacetate. Reaction R03181. No gene is listed for this step.
Step 5: 4-Fumarylacetoacetate <=> Acetoacetate + Fumarate. Acetoacetate + Fumarate <=> 4-Fumarylacetoacetate + H2O (R01364, EC 3.7.1.2). Catalysed by fumarylacetoacetase: fahA (CU254_24425), fahA (CU254_25085).

Reaction sequence 84 (genes listed for only part of it)
Step 1: Octaketide bicyclic intermediate <=> (S)-Chiral alcohol. Octaketide bicyclic intermediate + NADPH + H+ <=> (S)-Chiral alcohol + NADP+ (R09306, EC 1.1.1.-). Catalysed by ketoreductase RED1: CU254_34485.
Step 2: (S)-Chiral alcohol <=> (S)-Hemiketal (R09307). Catalysed by ketoreductase RED1: CU254_34485.
Step 3: (S)-Hemiketal <=> (S)-DNPA. (S)-Hemiketal <=> (S)-DNPA + H2O (R09308, EC 4.2.1.-). Catalysed by ketoreductase RED1: CU254_34485; dehydratase: CU254_26650.
Step 4: (S)-DNPA <=> 6-Deoxydihydrokalafungin. Reaction R06695. No gene is listed for this step.
Step 5: 6-Deoxydihydrokalafungin => Dihydrokalafungin. 6-Deoxydihydrokalafungin + Reduced FMN + Oxygen <=> Dihydrokalafungin + FMN + H2O (R09314). No gene is listed for this reaction. Then: Reduced FMN + NAD+ <=> FMN + NADH + H+ (R05705, EC 1.5.1.36). Catalysed by flavin reductase (NADH): CU254_35890. Then: 6-Deoxydihydrokalafungin + Oxygen <=> Dihydrokalafungin + H2O (R06696). No gene is listed for this reaction.

Reaction sequence 85 (genes listed for only part of it)
Step 1: Cyclohexane-1-carboxylate <=> Cyclohexane-1-carbonyl-CoA. Cyclohexane-1-carboxylate + CoA + ATP <=> Cyclohexane-1-carbonyl-CoA + AMP + Diphosphate (R05620, EC 6.2.1.-). Catalysed by cyclohexanecarboxylate-CoA ligase: CU254_26835.
Step 2: Cyclohexane-1-carbonyl-CoA <=> Cyclohex-1-ene-1-carbonyl-CoA. Cyclohexane-1-carbonyl-CoA + Acceptor <=> Cyclohex-1-ene-1-carbonyl-CoA + Reduced acceptor (R05619, EC 1.3.-.-). Catalysed by cyclohexanecarboxyl-CoA dehydrogenase: CU254_26825.
Step 3: Cyclohex-1-ene-1-carbonyl-CoA <=> 2-Hydroxycyclohexane-1-carbonyl-CoA. Reaction R05600. No gene is listed for this step.
Step 4: 2-Hydroxycyclohexane-1-carbonyl-CoA <=> 2-Oxocyclohexane-1-carbonyl-CoA. 2-Hydroxycyclohexane-1-carbonyl-CoA + NAD+ <=> 2-Oxocyclohexane-1-carbonyl-CoA + NADH + H+ (R05582, EC 1.1.1.-). Catalysed by 2-hydroxycyclohexanecarboxyl-CoA dehydrogenase: CU254_18605, CU254_26830.
Step 5: 2-Oxocyclohexane-1-carbonyl-CoA <=> Pimeloyl-CoA. 2-Oxocyclohexane-1-carbonyl-CoA + H2O <=> Pimeloyl-CoA (R05592, EC 3.1.2.-). Catalysed by 2-ketocyclohexanecarboxyl-CoA hydrolase: CU254_26820.

Reaction sequence 86 (genes listed for only part of it)
Step 1: Benzoate <=> (1R,6S)-1,6-Dihydroxycyclohexa-2,4-diene-1-carboxylate. Benzoate + NADH + H+ + Oxygen <=> (1R,6S)-1,6-Dihydroxycyclohexa-2,4-diene-1-carboxylate + NAD+ (R05621, EC 1.14.12.10). Catalysed by benzoate/toluate 1,2-dioxygenase subunit alpha: benA (CU254_24150); benzoate/toluate 1,2-dioxygenase subunit beta: benB (CU254_24145); benzoate/toluate 1,2-dioxygenase reductase component: CU254_24140.
Step 2: (1R,6S)-1,6-Dihydroxycyclohexa-2,4-diene-1-carboxylate <=> Catechol. Reaction R00813. No gene is listed for this step.
Step 3: New starting compound: Toluate <=> cis-1,2-Dihydroxy-4-methylcyclohexa-3,5-diene-1-carboxylate. Toluate + Oxygen + NADH + H+ <=> cis-1,2-Dihydroxy-4-methylcyclohexa-3,5-diene-1-carboxylate + NAD+ (R05290, EC 1.14.12.-). Catalysed by benzoate/toluate 1,2-dioxygenase subunit alpha: benA; benzoate/toluate 1,2-dioxygenase subunit beta: benB; benzoate/toluate 1,2-dioxygenase reductase component: CU254_24140.
Step 4: cis-1,2-Dihydroxy-4-methylcyclohexa-3,5-diene-1-carboxylate <=> 4-Methylcatechol. Reaction R05292. No gene is listed for this step.
Step 5: New starting compound: o-Toluate <=> 1,2-Dihydroxy-6-methylcyclohexa-3,5-dienecarboxylate. o-Toluate + Oxygen + NADH + H+ <=> 1,2-Dihydroxy-6-methylcyclohexa-3,5-dienecarboxylate + NAD+ (R05428, EC 1.14.12.-). Catalysed by benzoate/toluate 1,2-dioxygenase subunit alpha: benA; benzoate/toluate 1,2-dioxygenase subunit beta: benB; benzoate/toluate 1,2-dioxygenase reductase component: CU254_24140.
Step 6: 1,2-Dihydroxy-6-methylcyclohexa-3,5-dienecarboxylate <=> 2,3-Dihydroxytoluene. Reaction R05314. No gene is listed for this step.
Step 7: New starting compound: m-Methylbenzoate <=> 1,6-Dihydroxy-5-methylcyclohexa-2,4-dienecarboxylate. m-Methylbenzoate + NADH + Oxygen + H+ <=> 1,6-Dihydroxy-5-methylcyclohexa-2,4-dienecarboxylate + NAD+ (R05665, EC 1.14.12.-). Catalysed by benzoate/toluate 1,2-dioxygenase subunit alpha: benA; benzoate/toluate 1,2-dioxygenase subunit beta: benB; benzoate/toluate 1,2-dioxygenase reductase component: CU254_24140.
Step 8: 1,6-Dihydroxy-5-methylcyclohexa-2,4-dienecarboxylate <=> 2,3-Dihydroxytoluene. Reaction R05309. No gene is listed for this step.

Reaction sequence 87 (genes listed for only part of it)
Step 1: Nicotinate <=> 6-Hydroxynicotinate. Reaction R09473. No gene is listed for this step.
Step 2: 6-Hydroxynicotinate <=> 2,5-Dihydroxypyridine. Reaction R08764. No gene is listed for this step.
Step 3: 2,5-Dihydroxypyridine <=> N-Formylmaleamic acid. 2,5-Dihydroxypyridine + Oxygen <=> N-Formylmaleamic acid (R09125, EC 1.13.11.9). Catalysed by 2,5-dihydroxypyridine 5,6-dioxygenase: CU254_15755.
Step 4: N-Formylmaleamic acid <=> Maleamate. N-Formylmaleamic acid + H2O <=> Maleamate + Formate (R09126, EC 3.5.1.106). Catalysed by N-formylmaleamate deformylase: CU254_15750.
Step 5: Maleamate <=> Maleic acid. Maleic acid + Ammonia <=> Maleamate + H2O (R03540, EC 3.5.1.107). Catalysed by maleamate amidohydrolase: CU254_15745.
Step 6: Maleic acid <=> Fumarate (R01087, EC 5.2.1.1). Catalysed by maleate isomerase: CU254_15760, CU254_32010.

Reaction sequence 88 (genes listed for only part of it)
Step 1: L-Glutamate + L-Cysteine <=> gamma-L-Glutamyl-L-cysteine. ATP + L-Glutamate + L-Cysteine <=> ADP + Orthophosphate + gamma-L-Glutamyl-L-cysteine (R00894, EC 6.3.2.2). Catalysed by glutamate---cysteine ligase: CU254_17945; glutamate---cysteine ligase / carboxylate-amine ligase: CU254_10075, CU254_15650, CU254_23385.
Step 2: New starting compound: L-Histidine <=> Hercynine. L-Histidine + 3 S-Adenosyl-L-methionine + H+ <=> Hercynine + 3 S-Adenosyl-L-homocysteine (R01169, EC 2.1.1.44). Catalysed by L-histidine Nalpha-methyltransferase: egtD (CU254_17960).
Step 3: gamma-L-Glutamyl-L-cysteine + Hercynine <=> gamma-L-Glutamyl-S-(hercyn-2-yl)-L-cysteine S-oxide. Hercynine + gamma-L-Glutamyl-L-cysteine + Oxygen <=> gamma-L-Glutamyl-S-(hercyn-2-yl)-L-cysteine S-oxide + H2O (R11013, EC 1.14.99.50). Catalysed by gamma-glutamyl hercynylcysteine S-oxide synthase: CU254_17950.
Step 4: gamma-L-Glutamyl-S-(hercyn-2-yl)-L-cysteine S-oxide <=> S-(Hercyn-2-yl)-L-cysteine S-oxide. gamma-L-Glutamyl-S-(hercyn-2-yl)-L-cysteine S-oxide + H2O <=> S-(Hercyn-2-yl)-L-cysteine S-oxide + L-Glutamate (R11021, EC 3.5.1.118). Catalysed by gamma-glutamyl hercynylcysteine S-oxide hydrolase: egtC (CU254_17955).
Step 5: S-(Hercyn-2-yl)-L-cysteine S-oxide <=> Ergothioneine. Reaction R11023. No gene is listed for this step.

Reaction sequence 89
Step 1: Chorismate <=> Prephenate (R01715, EC 5.4.99.5). Catalysed by chorismate mutase: CU254_01815, CU254_02550.
Step 2: Prephenate <=> Phenylpyruvate. Prephenate <=> Phenylpyruvate + H2O + CO2 (R01373, EC 4.2.1.51). Catalysed by prephenate dehydratase: CU254_40170.
Step 3: Phenylpyruvate <=> L-Phenylalanine. L-Phenylalanine + 2-Oxoglutarate <=> Phenylpyruvate + L-Glutamate (R00694, EC 2.6.1.1, 2.6.1.9). Catalysed by aspartate aminotransferase: CU254_42120; histidinol-phosphate aminotransferase: CU254_09180, CU254_28520, CU254_29265, hisC, CU254_41520.

Reaction sequence 90 (genes listed for only part of it)
Step 1: Sedoheptulose 7-phosphate <=> D-glycero-beta-D-manno-Heptose 7-phosphate (R05645, EC 5.3.1.28). Catalysed by D-sedoheptulose 7-phosphate isomerase: CU254_15845.
Step 2: D-glycero-beta-D-manno-Heptose 7-phosphate <=> D-glycero-beta-D-manno-Heptose 1,7-bisphosphate. ATP + D-glycero-beta-D-manno-Heptose 7-phosphate <=> ADP + D-glycero-beta-D-manno-Heptose 1,7-bisphosphate (R05646, EC 2.7.1.167). Catalysed by D-beta-D-heptose 7-phosphate kinase / D-beta-D-heptose 1-phosphate adenosyltransferase: CU254_15850.
Step 3: D-glycero-beta-D-manno-Heptose 1,7-bisphosphate <=> D-glycero-beta-D-manno-Heptose 1-phosphate. Reaction R05647. No gene is listed for this step.
Step 4: D-glycero-beta-D-manno-Heptose 1-phosphate <=> ADP-D-glycero-beta-D-manno-heptose. ATP + D-glycero-beta-D-manno-Heptose 1-phosphate <=> Diphosphate + ADP-D-glycero-beta-D-manno-heptose (R05644, EC 2.7.7.70). Catalysed by D-beta-D-heptose 7-phosphate kinase / D-beta-D-heptose 1-phosphate adenosyltransferase: CU254_15850.
Step 5: ADP-D-glycero-beta-D-manno-heptose <=> ADP-L-glycero-beta-D-manno-heptose. Reaction R05176. No gene is listed for this step.

Reaction sequence 91 (genes listed for only part of it)
Step 1: Tetrahydrofolate <=> 5,10-Methylenetetrahydrofolate. Reaction R00945 (CU254_07400, glyA), as in step 4 of reaction sequence 80.
Step 2: 5,10-Methylenetetrahydrofolate <=> 5,10-Methenyltetrahydrofolate. 5,10-Methylenetetrahydrofolate + NADP+ <=> 5,10-Methenyltetrahydrofolate + NADPH (R01220, EC 1.5.1.5). Catalysed by methylenetetrahydrofolate dehydrogenase (NADP+) / methenyltetrahydrofolate cyclohydrolase: CU254_02660.
Step 3: 5,10-Methenyltetrahydrofolate <=> 10-Formyltetrahydrofolate. 5,10-Methenyltetrahydrofolate + H2O <=> 10-Formyltetrahydrofolate + H+ (R01655, EC 3.5.4.9). Catalysed by methylenetetrahydrofolate dehydrogenase (NADP+) / methenyltetrahydrofolate cyclohydrolase: CU254_02660.
Step 4: 10-Formyltetrahydrofolate <=> Tetrahydrofolate. Reaction R00943. No gene is listed for this step.

Reaction sequence 92 (genes listed for only part of it)
Step 1: 3,4-Dihydroxyphenylacetate <=> 2-Hydroxy-5-carboxymethylmuconate semialdehyde. Reaction R03303. No gene is listed for this step.
Step 2: 2-Hydroxy-5-carboxymethylmuconate semialdehyde <=> 5-Carboxymethyl-2-hydroxymuconate. 2-Hydroxy-5-carboxymethylmuconate semialdehyde + NAD+ + H2O <=> 5-Carboxymethyl-2-hydroxymuconate + NADH + H+ (R04418, EC 1.2.1.60). Catalysed by 5-carboxymethyl-2-hydroxymuconic-semialdehyde dehydrogenase: hpaE (CU254_29620).
Step 3: 5-Carboxymethyl-2-hydroxymuconate <=> 5-Carboxy-2-oxohept-3-enedioate. Reaction R04379. No gene is listed for this step.
Step 4: 5-Carboxy-2-oxohept-3-enedioate <=> 2-Hydroxyhepta-2,4-dienedioate. 5-Carboxy-2-oxohept-3-enedioate <=> 2-Hydroxyhepta-2,4-dienedioate + CO2 (R04380, EC 4.1.1.68). Catalysed by 5-oxopent-3-ene-1,2,5-tricarboxylate decarboxylase / 2-hydroxyhepta-2,4-diene-1,7-dioate isomerase: CU254_29605.
Step 5: 2-Hydroxyhepta-2,4-dienedioate <=> 2-Oxohept-3-enedioate. 2-Oxohept-3-enedioate <=> 2-Hydroxyhepta-2,4-dienedioate (R04134, EC 5.3.3.-). Catalysed by 5-oxopent-3-ene-1,2,5-tricarboxylate decarboxylase / 2-hydroxyhepta-2,4-diene-1,7-dioate isomerase: CU254_29605.

Reaction sequence 93 (genes listed for only part of it)
Step 1: Pyruvate <=> (R)-2-Methylmalate. Reaction R07399. No gene is listed for this step.
Step 2: (R)-2-Methylmalate <=> 2-Methylmaleate. (R)-2-Methylmalate <=> 2-Methylmaleate + H2O (R03896, EC 4.2.1.35). Catalysed by 3-isopropylmalate/(R)-2-methylmalate dehydratase large subunit: leuC; 3-isopropylmalate/(R)-2-methylmalate dehydratase small subunit: leuD.
Step 3: 2-Methylmaleate <=> D-erythro-3-Methylmalate. 2-Methylmaleate + H2O <=> D-erythro-3-Methylmalate (R03898, EC 4.2.1.35). Catalysed by 3-isopropylmalate/(R)-2-methylmalate dehydratase large subunit: leuC; 3-isopropylmalate/(R)-2-methylmalate dehydratase small subunit: leuD.
Step 4: D-erythro-3-Methylmalate <=> 2-Oxobutanoate. 2-Oxobutanoate + CO2 + NADH + H+ <=> D-erythro-3-Methylmalate + NAD+ (R00994, EC 1.1.1.85). Catalysed by 3-isopropylmalate dehydrogenase: CU254_06930.

Reaction sequence 94 (genes listed for only part of it)
Step 1: Catechol <=> cis,cis-Muconate. Catechol + Oxygen <=> cis,cis-Muconate (R00817, EC 1.13.11.1). Catalysed by catechol 1,2-dioxygenase: catA (CU254_24165).
Step 2: cis,cis-Muconate <=> (S)-5-Oxo-2,5-dihydrofuran-2-acetate. Reaction R06989. No gene is listed for this step.
Step 3: (S)-5-Oxo-2,5-dihydrofuran-2-acetate <=> 2-Oxo-2,3-dihydrofuran-5-acetate (R06990, EC 5.3.3.4). Catalysed by muconolactone D-isomerase: catC (CU254_24170).
Step 4: 2-Oxo-2,3-dihydrofuran-5-acetate <=> 3-Oxoadipate. 2-Oxo-2,3-dihydrofuran-5-acetate + H2O <=> 3-Oxoadipate (R02991, EC 3.1.1.24). Catalysed by 3-oxoadipate enol-lactonase: pcaD (CU254_07565).

Reaction sequence 95 (genes listed for only part of it)
Step 1: dTDP-4-oxo-6-deoxy-D-glucose <=> dTDP-3,4-dioxo-2,6-dideoxy-D-glucose. dTDP-4-oxo-6-deoxy-D-glucose <=> dTDP-3,4-dioxo-2,6-dideoxy-D-glucose + H2O (R05518, EC 4.2.1.159). Catalysed by dTDP-4-dehydro-6-deoxy-alpha-D-glucopyranose 2,3-dehydratase: CU254_17440.
Step 2: dTDP-3,4-dioxo-2,6-dideoxy-D-glucose <=> dTDP-3-amino-2,3,6-trideoxy-4-keto-D-glucose. dTDP-3,4-dioxo-2,6-dideoxy-D-glucose + L-Glutamate <=> dTDP-3-amino-2,3,6-trideoxy-4-keto-D-glucose + 2-Oxoglutarate (R06631, EC 2.6.1.-). Catalysed by dTDP-3-amino-2,3,6-trideoxy-4-keto-D-glucose/dTDP-3-amino-3,4,6-trideoxy-alpha-D-glucose/dTDP-2,6-dideoxy-D-kanosamine transaminase: CU254_17445.
Step 3: dTDP-3-amino-2,3,6-trideoxy-4-keto-D-glucose <=> dTDP-3-N,N-dimethylamino-2,3,6-trideoxy-4-keto-D-glucose. Reaction R11045. No gene is listed for this step.
Step 4: dTDP-3-N,N-dimethylamino-2,3,6-trideoxy-4-keto-D-glucose <=> dTDP-3-N,N-dimethylamino-4-oxo-2,3,6-trideoxy-L-allose (R11046, EC 5.1.3.-). Catalysed by 5-epimerase: CU254_32330.
Step 5: dTDP-3-N,N-dimethylamino-4-oxo-2,3,6-trideoxy-L-allose <=> dTDP-L-megosamine. Reaction R11047. No gene is listed for this step.

Reaction sequence 96 (genes listed for only part of it)
Step 1: 5-(2-Hydroxyethyl)-4-methylthiazole <=> 4-Methyl-5-(2-phosphooxyethyl)thiazole. Reaction R04448. No gene is listed for this step.
Step 2: New starting compound: 4-Amino-5-hydroxymethyl-2-methylpyrimidine <=> 4-Amino-2-methyl-5-(phosphooxymethyl)pyrimidine. ATP + 4-Amino-5-hydroxymethyl-2-methylpyrimidine <=> ADP + 4-Amino-2-methyl-5-(phosphooxymethyl)pyrimidine (R03471, EC 2.7.1.49). Catalysed by hydroxymethylpyrimidine/phosphomethylpyrimidine kinase: thiD.
Step 3: 4-Amino-2-methyl-5-(phosphooxymethyl)pyrimidine <=> 4-Amino-5-hydroxymethyl-2-methylpyrimidine diphosphate. Reaction R04509 (thiD), as in step 7 of reaction sequence 78.
Step 4: 4-Amino-5-hydroxymethyl-2-methylpyrimidine diphosphate + 4-Methyl-5-(2-phosphooxyethyl)thiazole <=> Thiamin monophosphate. 4-Amino-5-hydroxymethyl-2-methylpyrimidine diphosphate + 4-Methyl-5-(2-phosphooxyethyl)thiazole <=> Diphosphate + Thiamin monophosphate (R03223, EC 2.5.1.3). Catalysed by thiamine-phosphate pyrophosphorylase: CU254_35565.

Reaction sequence 97
Step 1: Nitrate <=> Nitrite. Nitrite + Acceptor + H2O <=> Nitrate + Reduced acceptor (R00798, EC 1.7.99.-). Catalysed by assimilatory nitrate reductase electron transfer subunit: CU254_04020; assimilatory nitrate reductase catalytic subunit: CU254_04015.
Step 2: Nitrite <=> Ammonia. Ammonia + 3 NAD+ + 2 H2O <=> Nitrite + 3 NADH + 3 H+ (R00787, EC 1.7.1.15). Catalysed by nitrite reductase (NADH) large subunit: CU254_04030; nitrite reductase (NADH) small subunit: nirD (CU254_04035).

Reaction sequence 98 (genes listed for only part of it)
Step 1: Toluene <=> Benzyl alcohol. Benzyl alcohol + 2 Oxidized ferredoxin + H2O <=> Toluene + Oxygen + 2 Reduced ferredoxin + 2 H+ (R02550, EC 1.14.13.-). Catalysed by toluene monooxygenase system protein A: CU254_12375; toluene monooxygenase system protein B: CU254_12380; toluene monooxygenase system ferredoxin subunit: CU254_12400; toluene monooxygenase system protein D: CU254_12385; toluene monooxygenase system protein E: CU254_12390; toluene monooxygenase electron transfer component: CU254_12395.
Step 2: Benzyl alcohol <=> Benzaldehyde. Reaction R01763. No gene is listed for this step.
Step 3: Benzaldehyde <=> Benzoate. Benzaldehyde + NAD+ + H2O <=> Benzoate + NADH + H+ (R01419, EC 1.2.1.28). Catalysed by benzaldehyde dehydrogenase (NAD): CU254_21080, CU254_29335.

Reaction sequence 99 (genes listed for only part of it)
Step 1: Malonyl-CoA <=> 2-Hydroxy-5-methyl-1-naphthoate. Reaction R11125. No gene is listed for this step.
Step 2: 2-Hydroxy-5-methyl-1-naphthoate <=> 2,7-Dihydroxy-5-methyl-1-naphthoate. 2-Hydroxy-5-methyl-1-naphthoate + 2 Reduced ferredoxin + 2 H+ + Oxygen <=> 2,7-Dihydroxy-5-methyl-1-naphthoate + 2 Oxidized ferredoxin + H2O (R10796, EC 1.14.15.31). Catalysed by 2-hydroxy-5-methyl-1-naphthoate 7-hydroxylase: CU254_13715, CU254_41355.
Step 3: 2,7-Dihydroxy-5-methyl-1-naphthoate <=> 2-Hydroxy-7-methoxy-5-methyl-1-naphthoate. S-Adenosyl-L-methionine + 2,7-Dihydroxy-5-methyl-1-naphthoate <=> S-Adenosyl-L-homocysteine + 2-Hydroxy-7-methoxy-5-methyl-1-naphthoate (R10963, EC 2.1.1.303). Catalysed by 2,7-dihydroxy-5-methyl-1-naphthoate 7-O-methyltransferase: CU254_34420.
Step 4: 2-Hydroxy-7-methoxy-5-methyl-1-naphthoate <=> 2-Hydroxy-7-methoxy-5-methyl-1-naphthoyl-CoA. Reaction R10771. No gene is listed for this step.

Reaction sequence 100 (genes listed for only part of it)
Step 1: Lycopene <=> gamma-Carotene (R05341, EC 5.5.1.19). Catalysed by lycopene beta-cyclase: CU254_11880.
Step 2: gamma-Carotene <=> beta-Carotene (R03824, EC 5.5.1.19). Catalysed by lycopene beta-cyclase: CU254_11880.
Step 3: beta-Carotene => beta-Cryptoxanthin. Reaction R07558. No gene is listed for this step.
Step 4: beta-Cryptoxanthin => Zeaxanthin. Reaction R07559. No gene is listed for this step.

Further reactions
  3-Oxopropanoate <=> 3-Hydroxypropanoate. 3-Hydroxypropanoate + NADP+ <=> 3-Oxopropanoate + NADPH + H+ (R09289, EC 1.1.1.-). Catalysed by 3-hydroxypropanoate dehydrogenase: CU254_21670; 3-hydroxy acid dehydrogenase / malonic semialdehyde reductase: CU254_27975.
  3-Hydroxypropionyl-CoA <=> Propenoyl-CoA. 3-Hydroxypropionyl-CoA <=> Propenoyl-CoA + H2O (R03045, EC 4.2.1.17). Catalysed by enoyl-CoA hydratase: CU254_01445, CU254_06505; 3-hydroxyacyl-CoA dehydrogenase / enoyl-CoA hydratase / 3-hydroxybutyryl-CoA epimerase: CU254_32090.
  Propenoyl-CoA <=> Propanoyl-CoA. Propanoyl-CoA + NADP+ <=> Propenoyl-CoA + NADPH + H+ (R00919, EC 1.3.1.-). Catalysed by acrylyl-CoA reductase (NADPH): CU254_15700.
  (3S)-Citramalyl-CoA <=> Acetyl-CoA + Pyruvate (R00237, EC 4.1.3.25). Catalysed by malyl-CoA/(S)-citramalyl-CoA lyase: CU254_39710.
  7,9,12-Octaketide intermediate 3 <=> Octaketide bicyclic intermediate. 7,9,12-Octaketide intermediate 3 <=> Octaketide bicyclic intermediate + H2O (R09305, EC 4.-.-.-). Catalysed by cyclase: CU254_00730, CU254_30580, CU254_34460.
  Long-chain trans-2-enoyl-[acyl-carrier protein] => Long-chain acyl-[acyl-carrier protein]. Long-chain acyl-[acyl-carrier protein] + NAD+ <=> Long-chain trans-2-enoyl-[acyl-carrier protein] + NADH + H+ (R13261, EC 1.3.1.118). Catalysed by meromycolic acid enoyl-[acyl-carrier protein] reductase: CU254_18080.
  Very-long-chain trans-2-enoyl-[acyl-carrier protein] => Very-long-chain acyl-[acyl-carrier protein]. Very-long-chain acyl-[acyl-carrier protein] + NAD+ <=> Very-long-chain trans-2-enoyl-[acyl-carrier protein] + NADH + H+ (R13265, EC 1.3.1.118). Catalysed by meromycolic acid enoyl-[acyl-carrier protein] reductase: CU254_18080.
  Ultra-long-chain mono-unsaturated trans-2-enoyl-[acyl-carrier protein] <=> Ultra-long-chain mono-unsaturated acyl-[acyl-carrier protein]. Ultra-long-chain mono-unsaturated acyl-[acyl-carrier protein] + NAD+ <=> Ultra-long-chain mono-unsaturated trans-2-enoyl-[acyl-carrier protein] + NADH + H+ (R13269, EC 1.3.1.118). Catalysed by meromycolic acid enoyl-[acyl-carrier protein] reductase: CU254_18080.
  Ultra-long-chain di-unsaturated trans-2-enoyl-[acyl-carrier protein] <=> Ultra-long-chain di-unsaturated acyl-[acyl-carrier protein]. Ultra-long-chain di-unsaturated acyl-[acyl-carrier protein] + NAD+ <=> Ultra-long-chain di-unsaturated trans-2-enoyl-[acyl-carrier protein] + NADH + H+ (R13273, EC 1.3.1.118). Catalysed by meromycolic acid enoyl-[acyl-carrier protein] reductase: CU254_18080.
  OPC8-CoA <=> trans-2-Enoyl-OPC8-CoA. OPC8-CoA + FAD <=> trans-2-Enoyl-OPC8-CoA + FADH2 (R07888, EC 1.3.3.6). Catalysed by acyl-CoA oxidase: CU254_32935.
  3-Oxo-OPC8-CoA <=> OPC6-CoA. OPC6-CoA + Acetyl-CoA <=> CoA + 3-Oxo-OPC8-CoA (R07891, EC 2.3.1.16). Catalysed by acetyl-CoA acyltransferase: CU254_10550, CU254_23935, CU254_11035, CU254_17260.
  OPC6-CoA <=> trans-2-Enoyl-OPC6-CoA. OPC6-CoA + FAD <=> trans-2-Enoyl-OPC6-CoA + FADH2 (R07892, EC 1.3.3.6). Catalysed by acyl-CoA oxidase: CU254_32935.
  3-Oxo-OPC6-CoA <=> OPC4-CoA. OPC4-CoA + Acetyl-CoA <=> CoA + 3-Oxo-OPC6-CoA (R07895, EC 2.3.1.16). Catalysed by acetyl-CoA acyltransferase: CU254_10550, CU254_23935, CU254_11035, CU254_17260.
  OPC4-CoA <=> trans-2-Enoyl-OPC4-CoA. OPC4-CoA + FAD <=> trans-2-Enoyl-OPC4-CoA + FADH2 (R07896, EC 1.3.3.6). Catalysed by acyl-CoA oxidase: CU254_32935.
  3-Oxo-OPC4-CoA <=> (+)-7-Isojasmonic acid CoA. (+)-7-Isojasmonic acid CoA + Acetyl-CoA <=> CoA + 3-Oxo-OPC4-CoA (R07899, EC 2.3.1.16). Catalysed by acetyl-CoA acyltransferase: CU254_10550, CU254_23935, CU254_11035, CU254_17260.
  Pyruvate <=> Oxaloacetate. ATP + Pyruvate + HCO3- <=> ADP + Orthophosphate + Oxaloacetate (R00344, EC 6.4.1.1). Catalysed by pyruvate carboxylase: CU254_07195.
  (2S)-Ethylmalonyl-CoA <=> (2R)-Ethylmalonyl-CoA (R09979, EC 5.1.99.1). Catalysed by methylmalonyl-CoA/ethylmalonyl-CoA epimerase: mce.
  (2R)-Ethylmalonyl-CoA <=> (2S)-Methylsuccinyl-CoA (R09292, EC 5.4.99.63). Catalysed by ethylmalonyl-CoA mutase: CU254_31230.
  D-Erythrose 4-phosphate + Glycerone phosphate <=> Sedoheptulose 1,7-bisphosphate. Sedoheptulose 1,7-bisphosphate <=> Glycerone phosphate + D-Erythrose 4-phosphate (R01829, EC 4.1.2.13). Catalysed by fructose-bisphosphate aldolase, class II: CU254_16375, CU254_38050.
  S-Adenosylmethioninamine <=> 5'-Methylthioadenosine. S-Adenosylmethioninamine + Putrescine <=> 5'-Methylthioadenosine + Spermidine (R01920, EC 2.5.1.16). Catalysed by spermidine synthase: CU254_05675.
  5'-Methylthioadenosine <=> S-Methyl-5-thio-D-ribose 1-phosphate. 5'-Methylthioadenosine + Orthophosphate <=> Adenine + S-Methyl-5-thio-D-ribose 1-phosphate (R01402, EC 2.4.2.28). Catalysed by purine-nucleoside/S-methyl-5'-thioadenosine phosphorylase / adenosine deaminase: CU254_24535.
  S-Methyl-5-thio-D-ribose 1-phosphate <=> S-Methyl-5-thio-D-ribulose 1-phosphate (R04420, EC 5.3.1.23). Catalysed by methylthioribose-1-phosphate isomerase: mtnA (CU254_28365).
  Cobalt-sirohydrochlorin <=> Cobalt-factor III. Cobalt-sirohydrochlorin + S-Adenosyl-L-methionine <=> Cobalt-factor III + S-Adenosyl-L-homocysteine (R05808, EC 2.1.1.151). Catalysed by precorrin-2 C20-methyltransferase / precorrin-3B C17-methyltransferase: CU254_28585.
  Cobalt-precorrin 4 <=> Cobalt-precorrin 5A. Cobalt-precorrin 4 + S-Adenosyl-L-methionine <=> Cobalt-precorrin 5A + S-Adenosyl-L-homocysteine (R05810, EC 2.1.1.271). Catalysed by precorrin-4/cobalt-precorrin-4 C11-methyltransferase: cobM.
  Cobalt-precorrin 6 <=> Cobalt-dihydro-precorrin 6. Cobalt-precorrin 6 + NADH + H+ <=> Cobalt-dihydro-precorrin 6 + NAD+ (R05812, EC 1.3.1.106). Catalysed by precorrin-6A/cobalt-precorrin-6A reductase: CU254_28555.
  Cobalt-dihydro-precorrin 6 <=> Cobalt-precorrin 7. Cobalt-dihydro-precorrin 6 + S-Adenosyl-L-methionine <=> Cobalt-precorrin 7 + S-Adenosyl-L-homocysteine + CO2 (R07774, EC 2.1.1.196). Catalysed by precorrin-6B C5,15-methyltransferase / cobalt-precorrin-6B C5,C15-methyltransferase: CU254_28540.
  Cobalt-precorrin 7 <=> Cobalt-precorrin 8. Cobalt-precorrin 7 + S-Adenosyl-L-methionine <=> Cobalt-precorrin 8 + S-Adenosyl-L-homocysteine (R07775, EC 2.1.1.289). Catalysed by precorrin-6B C5,15-methyltransferase / cobalt-precorrin-6B C5,C15-methyltransferase: CU254_28540.
  Cobalt-precorrin 8 <=> Cobyrinate (R05814, EC 5.4.99.60). Catalysed by precorrin-8X/cobalt-precorrin-8 methylmutase: CU254_28590.
  Cobyrinate <=> Cob(II)yrinate a,c diamide. Cobyrinate + 2 L-Glutamine + 2 ATP + 2 H2O <=> Cob(II)yrinate a,c diamide + 2 L-Glutamate + 2 ADP + 2 Orthophosphate (R05815, EC 6.3.5.11). Catalysed by cobyrinic acid a,c-diamide synthase: CU254_28525.
  trans-Anhydromevalonate 5-phosphate <=> Isopentenyl phosphate. trans-Anhydromevalonate 5-phosphate <=> Isopentenyl phosphate + CO2 (R12895, EC 4.1.1.126). Catalysed by flavin prenyltransferase: CU254_23080.
  Chorismate <=> 2-Amino-2-deoxyisochorismate. 2-Amino-2-deoxyisochorismate + L-Glutamate <=> Chorismate + L-Glutamine (R08956, EC 2.6.1.86). Catalysed by 2-amino-4-deoxychorismate synthase: CU254_36715.
  2-Amino-2-deoxyisochorismate <=> (5S,6S)-6-Amino-5-hydroxycyclohexa-1,3-diene-1-carboxylate. 2-Amino-2-deoxyisochorismate + H2O <=> (5S,6S)-6-Amino-5-hydroxycyclohexa-1,3-diene-1-carboxylate + Pyruvate (R11463, EC 3.3.2.15). Catalysed by trans-2,3-dihydro-3-hydroxyanthranilic acid synthase: CU254_36750.
  5-Methylphenazine-1-carboxylate <=> Pyocyanine. 5-Methylphenazine-1-carboxylate + NADH + Oxygen <=> Pyocyanine + NAD+ + CO2 + H2O (R11346, EC 1.14.13.218). Catalysed by 5-methylphenazine-1-carboxylate 1-monooxygenase: CU254_21595.
  Dolichyl phosphate D-mannose + [Protein]-L-serine <=> (Man)1 (Ser/Thr)1. Dolichyl phosphate D-mannose + [Protein]-L-serine <=> Dolichyl phosphate + G13027 (R07620, EC 2.4.1.109). Catalysed by dolichyl-phosphate-mannose-protein mannosyltransferase: CU254_33945.
  L-2-Aminoadipate <=> 2-Oxoadipate. L-2-Aminoadipate + 2-Oxoglutarate <=> 2-Oxoadipate + L-Glutamate (R01939, EC 2.6.1.39). Catalysed by 2-aminoadipate transaminase: CU254_39230.
  Hydroxypyruvate <=> D-Glycerate. D-Glycerate + NAD+ <=> Hydroxypyruvate + NADH + H+ (R01388, EC 1.1.1.26). Catalysed by glyoxylate reductase: CU254_07535.

Name of this pathway: Metabolic pathways - Amycolatopsis sp. AA4
KEGG pathway amyc01100
